Lactobacillus kefiri DSM 20587 = JCM 5818 (Tjmoutinho/Lactobacillus): Propanoate metabolism
Organism: Lentilactobacillus kefiri DSM 20587 = JCM 5818
6 reactions and 11 genes.
The model file names no subsystems; reactions are grouped by the subsystem or pathway that their identifiers have in BiGG, VMH, KEGG or MetaCyc, so a group may be only a fragment of its pathway.

1. (S)-2-Methyl-3-oxopropanoyl-CoA:pyruvate carboxyltransferase, EC 2.1.3.1
   Pyruvate + D-methylmalonyl-CoA ⇌ Oxaloacetate + Propionyl-CoA  (cytosol)
   Genes: 1423764_._4_._peg_._2733

2. Malonyl-CoA:pyruvate carboxytransferase, EC 2.1.3.1
   Pyruvate + Malonyl-CoA ⇌ Acetyl-CoA + Oxaloacetate  (cytosol)
   Genes: 1423764_._4_._peg_._2733

3. propanoyl-CoA:phosphate propanoyltransferase, EC 2.3.1.-, 2.3.1.222, 2.3.1.8
   Phosphate + Propionyl-CoA ⇌ CoA + Propionyl phosphate  (cytosol)
   Genes: 1423764_._4_._peg_._2681

4. ATP:propanoate phosphotransferase, EC 2.7.2.1, 2.7.2.15
   ATP + Propionate ⇌ ADP + Propionyl phosphate  (cytosol)
   Genes: 1423764_._4_._peg_._393 or 1423764_._4_._peg_._954 or 1423764_._4_._peg_._955

5. 3-oxopropanoate:NADP+ oxidoreductase (CoA-malonylating), EC 1.2.1.-, 1.2.1.18, 1.2.1.75
   NADP + CoA + 3-Oxopropanoate ⇌ NADPH + H+ + Malonyl-CoA  (cytosol)
   Genes: 1423764_._4_._peg_._227

6. 2-Hydroxybutyrate:NAD+ oxidoreductase, EC 1.1.1.27
   NAD + 2-Hydroxybutyrate ⇌ NADH + H+ + 2-Oxobutyrate  (cytosol)
   Genes: 1423764_._4_._peg_._1328 or 1423764_._4_._peg_._2266 or 1423764_._4_._peg_._2267 or 1423764_._4_._peg_._2716 or 1423764_._4_._peg_._2719

Genes: 1423764_._4_._peg_._2733, 1423764_._4_._peg_._227, 1423764_._4_._peg_._2681, 1423764_._4_._peg_._393, 1423764_._4_._peg_._954, 1423764_._4_._peg_._955, 1423764_._4_._peg_._1328, 1423764_._4_._peg_._2266, 1423764_._4_._peg_._2267, 1423764_._4_._peg_._2716, 1423764_._4_._peg_._2719